One subsystem of 1697787.0 (lanl/friendlyNets), a genome-scale metabolic model of Clostridia bacterium UC5.1-1D10: 5 reactions and 6 genes.
The model file names no subsystems; reactions are grouped by the subsystem or pathway that their identifiers have in BiGG, VMH, KEGG or MetaCyc, so a group may be only a fragment of its pathway.

reaction | equation | compartment | EC | gene rule | PMID
nitrous-oxide:NAD+ oxidoreductase | 2 NO + NADH + H+ <-> Nitrous oxide + H2O + NAD | cytosol | 1.7.1.14 | MCX7921193.1 | -
carbonate hydro-lyase (carbon-dioxide-forming) | H+ + H2CO3 <-> H2O + CO2 | cytosol | 4.2.1.1 | MCX7921493.1 | -
ammonia:NAD+ oxidoreductase | H2O + NAD + NH3 <-> Hydroxylamine + NADH + 2 H+ | cytosol | 1.7.1.10, 1.7.99.1 | MCX7921687.1 | -
reduced ferredoxin:dinitrogen oxidoreductase (ATP-hydrolysing) | N2 + 16 H2O + 16 ATP + 8 Reducedferredoxin -> H2 + 16 ADP + 16 Phosphate + 2 NH3 + 6 H+ + 8 Oxidizedferredoxin | cytosol | 1.18.6.1 | MCX7920560.1 or MCX7920556.1 or MCX7920559.1 | -
carbamate hydro-lyase | Carbamate + 2 H+ -> CO2 + NH3 | cytosol | 3.5.1.110, 4.2.1.104 | - | -

Subsystem: Nitrogen metabolism